One carbon pool by folate in an organism or community that the file does not name
Subsystem of Model Exported from COBRA Toolbox (Apolinario8/UC_projeto), a genome-scale metabolic model of an organism or community that the file does not name. It holds 10 reactions and 7 genes.
The model file names no subsystems; reactions are grouped by the subsystem or pathway that their identifiers have in BiGG, VMH, KEGG or MetaCyc, so a group may be only a fragment of its pathway.

reaction | equation | compartment | EC | gene rule | PMID
DHFR2i: Dihydrofolate reductase (NAD+) | 7,8-Dihydrofolate + H+ + NADH => NAD+ + 5,6,7,8-Tetrahydrofolate | cytoplasm | 1.5.1.3 | COBRAProtein262 [maker_Scaffold_2594-augustus-gene-0.16] | -
FTAL: 5-Formiminotetrahydrofolate ammonia-lyase (cyclizing) | 5,10-Methenyltetrahydrofolate + Ammonium => 5-Formiminotetrahydrofolate + 3 H+ | cytoplasm | 4.3.1.4 | COBRAProtein497 [snap_masked_Scaffold_352-abinit-gene-0.78] | -
FTCL: 5-Formyltetrahydrofolate cyclo-ligase (ADP-forming) | 5-Formyltetrahydrofolate + ATP + H+ => ADP + 5,10-Methenyltetrahydrofolate + Phosphate | mitochondrion | 6.3.3.2 | COBRAProtein498 [maker_Scaffold_1512-augustus-gene-0.95] | -
MTAM: 5,10-Methenyltetrahydrofolate aminomethyltransferase | 5-Formyltetrahydrofolate + 2 H+ => H2O + 5,10-Methenyltetrahydrofolate | mitochondrion | 2.1.2.10 | COBRAProtein487 [maker_Scaffold_801-augustus-gene-0.50] | -
MTHFO: 5-methyltetrahydrofolate:NAD+ oxidoreductase | H+ + 5,10-Methylenetetrahydrofolate + NADH => 5-Methyltetrahydrofolate + NAD+ | mitochondrion | 1.5.1.20 | COBRAProtein500 [maker_Scaffold_127-snap-gene-0.88] | -
METSm: 5-Methyltetrahydrofolate:L-homocysteine S-methyltransferase | 5-Methyltetrahydrofolate + L-Homocysteine <=> L-Methionine + 5,6,7,8-Tetrahydrofolate | mitochondrion | 2.1.1.13 | COBRAProtein499 [maker_Scaffold_1215-snap-gene-0.6] | -
FGFTm: N2-Formyl-N1-(5-phospho-D-ribosyl)glycinamide formyltransferase, mitochondria | N2-Formyl-N1-(5-phospho-D-ribosyl)glycinamide + 3 H+ + 5,6,7,8-Tetrahydrofolate => N1-(5-Phospho-D-ribosyl)glycinamide + H2O + 5,10-Methenyltetrahydrofolate | mitochondrion | 2.1.2.2 | COBRAProtein496 [maker_Scaffold_266-augustus-gene-0.188] | -
FPGFTm: 10-Formyltetrahydrofolate:5'-phosphoribosylglycinamide formyltransferase, mitochondria | 10-Formyltetrahydrofolate + N1-(5-Phospho-D-ribosyl)glycinamide <=> N2-Formyl-N1-(5-phospho-D-ribosyl)glycinamide + H+ + 5,6,7,8-Tetrahydrofolate | mitochondrion | 2.1.2.2 | COBRAProtein496 [maker_Scaffold_266-augustus-gene-0.188] | -
FGFTh: N2-Formyl-N1-(5-phospho-D-ribosyl)glycinamide formyltransferase, chloroplast | N2-Formyl-N1-(5-phospho-D-ribosyl)glycinamide + 3 H+ + 5,6,7,8-Tetrahydrofolate => N1-(5-Phospho-D-ribosyl)glycinamide + H2O + 5,10-Methenyltetrahydrofolate | chloroplast | 2.1.2.2 | COBRAProtein496 [maker_Scaffold_266-augustus-gene-0.188] | -
FPGFTh: 10-Formyltetrahydrofolate:5'-phosphoribosylglycinamide formyltransferase, chloroplast | 10-Formyltetrahydrofolate + N1-(5-Phospho-D-ribosyl)glycinamide <=> N2-Formyl-N1-(5-phospho-D-ribosyl)glycinamide + H+ + 5,6,7,8-Tetrahydrofolate | chloroplast | 2.1.2.2 | COBRAProtein496 [maker_Scaffold_266-augustus-gene-0.188] | -